Pathway: Biosynthesis of secondary metabolites - Daktulosphaira vitifoliae (grape phylloxera) (part 1 of 2)
KEGG pathway dvt01110
Organism: Daktulosphaira vitifoliae (grape phylloxera) (Eukaryotes > Animals > Insects > other Insecta)
Projected from a reference pathway through KEGG orthologs, so not all of it need apply to this organism.
Class: Pathway map

## Heme biosynthesis, animals and fungi, glycine => heme (module M00868, complete in this genome)
(1) Glycine <=> 5-Aminolevulinate. Succinyl-CoA + Glycine <=> 5-Aminolevulinate + CoA + CO2 (R00830, EC 2.3.1.37). Catalysed by 5-aminolevulinate synthase: Alas (126897696).
(2) 5-Aminolevulinate <=> Porphobilinogen. 2 5-Aminolevulinate <=> Porphobilinogen + 2 H2O (R00036, EC 4.2.1.24). Catalysed by porphobilinogen synthase: 126907462.
(3) Porphobilinogen <=> Hydroxymethylbilane. 4 Porphobilinogen + H2O <=> Hydroxymethylbilane + 4 Ammonia (R00084, EC 2.5.1.61). Catalysed by hydroxymethylbilane synthase: l(3)02640 (126904853).
(4) Hydroxymethylbilane <=> Uroporphyrinogen III. Hydroxymethylbilane <=> Uroporphyrinogen III + H2O (R03165, EC 4.2.1.75). Catalysed by uroporphyrinogen-III synthase: Uros1 (126901050).
(5) Uroporphyrinogen III <=> Coproporphyrinogen III. Uroporphyrinogen III <=> Coproporphyrinogen III + 4 CO2 (R03197, EC 4.1.1.37). Catalysed by uroporphyrinogen decarboxylase: Urod (126906252).
(6) Coproporphyrinogen III <=> Protoporphyrinogen IX. Coproporphyrinogen III + Oxygen <=> Protoporphyrinogen IX + 2 CO2 + 2 H2O (R03220, EC 1.3.3.3). Catalysed by coproporphyrinogen III oxidase: Coprox (126895702).
(7) Protoporphyrinogen IX <=> Protoporphyrin. Protoporphyrinogen IX + 3 Oxygen <=> Protoporphyrin + 3 Hydrogen peroxide (R03222, EC 1.3.3.4). Catalysed by protoporphyrinogen/coproporphyrinogen III oxidase: Ppox (126897216).
(8) Protoporphyrin <=> Heme. Protoporphyrin + Fe2+ <=> Heme + 2 H+ (R00310, EC 4.98.1.1). Catalysed by protoporphyrin/coproporphyrin ferrochelatase: FeCH (126907639).

## C5 isoprenoid biosynthesis, mevalonate pathway (module M00095, complete in this genome)
(1) Acetyl-CoA <=> Acetoacetyl-CoA. 2 Acetyl-CoA <=> CoA + Acetoacetyl-CoA (R00238, EC 2.3.1.16, 2.3.1.9). Catalysed by acetyl-CoA C-acetyltransferase: Acat2 (126895613), Acat1 (126907459); acetyl-CoA acyltransferase 2: yip2 (126903463); acetyl-CoA acyltransferase: Mtpbeta (126895123).
(2) Acetoacetyl-CoA + Acetyl-CoA <=> (S)-3-Hydroxy-3-methylglutaryl-CoA. (S)-3-Hydroxy-3-methylglutaryl-CoA + CoA <=> Acetyl-CoA + H2O + Acetoacetyl-CoA (R01978, EC 2.3.3.10). Catalysed by hydroxymethylglutaryl-CoA synthase: 126902704.
(3) (S)-3-Hydroxy-3-methylglutaryl-CoA <=> (R)-Mevalonate. (R)-Mevalonate + CoA + 2 NADP+ <=> (S)-3-Hydroxy-3-methylglutaryl-CoA + 2 NADPH + 2 H+ (R02082, EC 1.1.1.34). Catalysed by hydroxymethylglutaryl-CoA reductase (NADPH): Hmgcr (126896415).
(4) (R)-Mevalonate <=> (R)-5-Phosphomevalonate. ATP + (R)-Mevalonate <=> ADP + (R)-5-Phosphomevalonate (R02245, EC 2.7.1.36). Catalysed by mevalonate kinase: 126905559.
(5) (R)-5-Phosphomevalonate <=> (R)-5-Diphosphomevalonate. ATP + (R)-5-Phosphomevalonate <=> ADP + (R)-5-Diphosphomevalonate (R03245, EC 2.7.4.2). Catalysed by phosphomevalonate kinase: 126910239.
(6) (R)-5-Diphosphomevalonate <=> Isopentenyl diphosphate. ATP + (R)-5-Diphosphomevalonate <=> ADP + Orthophosphate + Isopentenyl diphosphate + CO2 (R01121, EC 4.1.1.33). Catalysed by diphosphomevalonate decarboxylase: Mvd (126897265).
(7) Isopentenyl diphosphate <=> Dimethylallyl diphosphate (R01123, EC 5.3.3.2). Catalysed by isopentenyl-diphosphate Delta-isomerase: Idi (126908671).

## Lycopene biosynthesis, geranylgeranyl-PP => lycopene (module M00097, complete in this genome)
(1) Geranylgeranyl diphosphate <=> Prephytoene diphosphate. 2 Geranylgeranyl diphosphate <=> Diphosphate + Prephytoene diphosphate (R02065, EC 2.5.1.32). Catalysed by 15-cis-phytoene synthase / lycopene beta-cyclase: 126905568.
(2) Prephytoene diphosphate <=> 15-cis-Phytoene. Prephytoene diphosphate <=> Diphosphate + 15-cis-Phytoene (R04218, EC 2.5.1.32). Catalysed by 15-cis-phytoene synthase / lycopene beta-cyclase: 126905568.
(3) 15-cis-Phytoene <=> 15,9'-dicis-Phytofluene. Reaction R09653. No gene is listed for this step.
(4) 15,9'-dicis-Phytofluene <=> 9,15,9'-tricis-zeta-Carotene. Reaction R09654. No gene is listed for this step.
(5) 9,15,9'-tricis-zeta-Carotene <=> 9,9'-dicis-zeta-Carotene. Reaction R09655. No gene is listed for this step.
(6) 9,9'-dicis-zeta-Carotene <=> 7,9,9'-tricis-Neurosporene. Reaction R09656. No gene is listed for this step.
(7) 7,9,9'-tricis-Neurosporene <=> 7,9,7',9'-tetracis-Lycopene. Reaction R09658. No gene is listed for this step.
(8) 7,9,7',9'-tetracis-Lycopene <=> Lycopene. Reaction R07512. No gene is listed for this step.
(9) From the product of step 2: 15-cis-Phytoene <=> all-trans-Phytofluene. 15-cis-Phytoene + Acceptor <=> all-trans-Phytofluene + Reduced acceptor (R09692, EC 1.3.99.30). Catalysed by phytoene desaturase (3,4-didehydrolycopene-forming): 126905570.
(10) all-trans-Phytofluene <=> all-trans-zeta-Carotene. all-trans-Phytofluene + Acceptor <=> all-trans-zeta-Carotene + Reduced acceptor (R04787, EC 1.3.99.30). Catalysed by phytoene desaturase (3,4-didehydrolycopene-forming): 126905570.
(11) all-trans-zeta-Carotene <=> all-trans-Neurosporene. all-trans-zeta-Carotene + Reduced acceptor + Oxygen <=> all-trans-Neurosporene + 2 H2O + Acceptor (R04798, EC 1.3.99.30). Catalysed by phytoene desaturase (3,4-didehydrolycopene-forming): 126905570.
(12) all-trans-Neurosporene <=> Lycopene. all-trans-Neurosporene + Reduced acceptor + Oxygen <=> Lycopene + Acceptor + 2 H2O (R04800, EC 1.3.99.30). Catalysed by phytoene desaturase (3,4-didehydrolycopene-forming): 126905570.

## C10-C20 isoprenoid biosynthesis, non-plant eukaryotes (module M00367, complete in this genome)
(1) Dimethylallyl diphosphate + Isopentenyl diphosphate <=> Geranyl diphosphate. Dimethylallyl diphosphate + Isopentenyl diphosphate <=> Diphosphate + Geranyl diphosphate (R01658, EC 2.5.1.1). Catalysed by farnesyl diphosphate synthase: 126894675, 126909983; geranylgeranyl diphosphate synthase, type III: qm (126893706).
(2) Geranyl diphosphate + Isopentenyl diphosphate <=> trans,trans-Farnesyl diphosphate. Geranyl diphosphate + Isopentenyl diphosphate <=> Diphosphate + trans,trans-Farnesyl diphosphate (R02003, EC 2.5.1.10). Catalysed by farnesyl diphosphate synthase: 126894675, 126909983; geranylgeranyl diphosphate synthase, type III: qm.
(3) trans,trans-Farnesyl diphosphate + Isopentenyl diphosphate <=> Geranylgeranyl diphosphate. trans,trans-Farnesyl diphosphate + Isopentenyl diphosphate <=> Diphosphate + Geranylgeranyl diphosphate (R02061, EC 2.5.1.29). Catalysed by geranylgeranyl diphosphate synthase, type III: qm.

## Photorespiration (module M00532, partly present)
(1) D-Ribulose 1,5-bisphosphate <=> 2-Phosphoglycolate + 3-Phospho-D-glycerate. Reaction R03140. No gene is listed for this step.
(2) 2-Phosphoglycolate <=> Glycolate. 2-Phosphoglycolate + H2O <=> Glycolate + Orthophosphate (R01334, EC 3.1.3.18). Catalysed by phosphoglycolate phosphatase: 126906733.
(3) Glycolate + Oxygen <=> Glyoxylate + Hydrogen peroxide (R00475, EC 1.1.3.15). Catalysed by (S)-2-hydroxy-acid oxidase: 126903622, 126903623, 126906351.
(4) Hydrogen peroxide <=> Oxygen. 2 Hydrogen peroxide <=> Oxygen + 2 H2O (R00009, EC 1.11.1.6). Catalysed by catalase: 126903705.
(5) From the product of step 3: Glyoxylate + L-Glutamate <=> 2-Oxoglutarate + Glycine. Glycine + 2-Oxoglutarate <=> Glyoxylate + L-Glutamate (R00372, EC 2.6.1.44). Catalysed by alanine-glyoxylate transaminase / (R)-3-amino-2-methylpropionate-pyruvate transaminase: 126908714.
* Alternative to step 5: Glyoxylate => Glycine. L-Alanine + Glyoxylate <=> Pyruvate + Glycine (R00369, EC 2.6.1.44). Catalysed by alanine-glyoxylate transaminase / (R)-3-amino-2-methylpropionate-pyruvate transaminase: 126908714.
(6) Glycine <=> L-Serine. 5,10-Methylenetetrahydrofolate + Glycine + H2O <=> Tetrahydrofolate + L-Serine (R00945, EC 2.1.2.1). Catalysed by glycine hydroxymethyltransferase: Shmt (126906211).
(7) L-Serine + Glyoxylate <=> Hydroxypyruvate + Glycine. Reaction R00588. No gene is listed for this step.
(8) Hydroxypyruvate <=> D-Glycerate. D-Glycerate + NAD+ <=> Hydroxypyruvate + NADH + H+ (R01388, EC 1.1.1.81). Catalysed by glyoxylate/hydroxypyruvate reductase: 126899805, 126910490. Alternatively: D-Glycerate + NADP+ <=> Hydroxypyruvate + NADPH + H+ (R01392, EC 1.1.1.79, 1.1.1.81). Catalysed by glyoxylate/hydroxypyruvate reductase: 126899805, 126910490.
(9) D-Glycerate <=> 3-Phospho-D-glycerate. Reaction R01514. No gene is listed for this step.
(10) From the product of step 7: Glycine <=> Ammonia. Glycine + Tetrahydrofolate + NAD+ <=> 5,10-Methylenetetrahydrofolate + Ammonia + CO2 + NADH + H+ (R01221, EC 1.4.1.27). Catalysed by glycine cleavage system P protein (glycine dehydrogenase): 126903232; dihydrolipoyl dehydrogenase: 126902411; glycine cleavage system T protein (aminomethyltransferase): 126903801, 126907061; glycine cleavage system H protein: ppl (126903814).

## Glyoxylate cycle (module M00012, partly present)
(1) Acetyl-CoA + Oxaloacetate <=> Citrate. Citrate + CoA <=> Acetyl-CoA + H2O + Oxaloacetate (R00351, EC 2.3.3.1). Catalysed by citrate synthase: kdn (126896586).
(2) Citrate <=> cis-Aconitate. Citrate <=> cis-Aconitate + H2O (R01325, EC 4.2.1.3). Catalysed by aconitate hydratase: mAcon1 (126903570), 126906614.
(3) cis-Aconitate <=> Isocitrate. Isocitrate <=> cis-Aconitate + H2O (R01900, EC 4.2.1.3). Catalysed by aconitate hydratase: mAcon1, 126906614.
(4) Isocitrate <=> Glyoxylate. Reaction R00479. No gene is listed for this step.
(5) Acetyl-CoA + Glyoxylate => (S)-Malate. Reaction R00472 or R00473 then R10612. No gene is listed for this step.
(6) (S)-Malate <=> Oxaloacetate. (S)-Malate + NAD+ <=> Oxaloacetate + NADH + H+ (R00342, EC 1.1.1.37). Catalysed by malate dehydrogenase: Mdh1 (126896319); malate dehydrogenase: Mdh2 (126894647).

## Neurosporaxanthin biosynthesis, fungi, lycopene => neurosporaxanthin (module M01042, partly present)
(1) Lycopene <=> 3,4-Dehydrolycopene. Lycopene + Reduced acceptor + Oxygen <=> 3,4-Dehydrolycopene + Acceptor + H2O (R07518, EC 1.3.99.30). Catalysed by phytoene desaturase (3,4-didehydrolycopene-forming): 126905570.
(2) 3,4-Dehydrolycopene <=> Torulene (R10508, EC 5.5.1.19). Catalysed by 15-cis-phytoene synthase / lycopene beta-cyclase: 126905568.
(3) Torulene <=> 4'-Apo-beta,psi-caroten-4'-al. Reaction R09782. No gene is listed for this step.
(4) 4'-Apo-beta,psi-caroten-4'-al <=> Neurosporaxanthin. Reaction R09783. No gene is listed for this step.

## Further reactions
* Delta7-Avenasterol <=> 5-Dehydroavenasterol. Delta7-Avenasterol + 2 Ferrocytochrome b5 + Oxygen + 2 H+ <=> 5-Dehydroavenasterol + 2 Ferricytochrome b5 + 2 H2O (R07486, EC 1.14.19.20). Catalysed by Delta7-sterol 5-desaturase: 126910496.
* Isofucosterol <=> beta-Sitosterol. Isofucosterol + NADPH + H+ <=> beta-Sitosterol + NADP+ (R07488, EC 1.3.1.-). Catalysed by Delta24-sterol reductase: 126899242.
* Episterol <=> 5-Dehydroepisterol. Episterol + 2 Ferrocytochrome b5 + Oxygen + 2 H+ <=> 5-Dehydroepisterol + 2 Ferricytochrome b5 + 2 H2O (R07491, EC 1.14.19.20). Catalysed by Delta7-sterol 5-desaturase: 126910496.
* 24-Methylenecholesterol <=> Campesterol. 24-Methylenecholesterol + NADPH + H+ <=> Campesterol + NADP+ (R07493, EC 1.3.1.-). Catalysed by Delta24-sterol reductase: 126899242.
* 4,4-Dimethyl-5alpha-cholesta-8,14,24-trien-3beta-ol <=> 14-Demethyllanosterol. 14-Demethyllanosterol + NADP+ <=> 4,4-Dimethyl-5alpha-cholesta-8,14,24-trien-3beta-ol + NADPH + H+ (R05639, EC 1.3.1.70). Catalysed by Delta14-sterol reductase (lamin-B receptor): 126901980.
* OPC8-CoA <=> trans-2-Enoyl-OPC8-CoA. OPC8-CoA + FAD <=> trans-2-Enoyl-OPC8-CoA + FADH2 (R07888, EC 1.3.3.6). Catalysed by acyl-CoA oxidase: 126907985, 126909700, ACOX1 (126910455).
* OPC6-CoA <=> trans-2-Enoyl-OPC6-CoA. OPC6-CoA + FAD <=> trans-2-Enoyl-OPC6-CoA + FADH2 (R07892, EC 1.3.3.6). Catalysed by acyl-CoA oxidase: 126907985, 126909700, ACOX1.
* OPC4-CoA <=> trans-2-Enoyl-OPC4-CoA. OPC4-CoA + FAD <=> trans-2-Enoyl-OPC4-CoA + FADH2 (R07896, EC 1.3.3.6). Catalysed by acyl-CoA oxidase: 126907985, 126909700, ACOX1.
* 4-Coumarate <=> p-Coumaroyl-CoA. ATP + 4-Coumarate + CoA <=> AMP + Diphosphate + p-Coumaroyl-CoA (R01616, EC 6.2.1.12). Catalysed by 4-coumarate--CoA ligase: 126909526.
* 3-Methyl-2-oxobutanoic acid <=> L-Valine. L-Valine + 2-Oxoglutarate <=> 3-Methyl-2-oxobutanoic acid + L-Glutamate (R01214, EC 2.6.1.42). Catalysed by branched-chain amino acid aminotransferase: Bcat (126896601).
* (S)-3-Methyl-2-oxopentanoic acid <=> L-Isoleucine. L-Isoleucine + 2-Oxoglutarate <=> (S)-3-Methyl-2-oxopentanoic acid + L-Glutamate (R02199, EC 2.6.1.42). Catalysed by branched-chain amino acid aminotransferase: Bcat.
* L-Glutamate <=> L-Glutamyl-tRNA(Glu). tRNA(Glu) + L-Glutamate + ATP <=> L-Glutamyl-tRNA(Glu) + Diphosphate + AMP (R05578, EC 6.1.1.17). Catalysed by glutamyl-tRNA synthetase: GluRS-m (126908026); bifunctional glutamyl/prolyl-tRNA synthetase: GluProRS (126898701).
* Riboflavin <=> FMN. ATP + Riboflavin <=> ADP + FMN (R00549, EC 2.7.1.26). Catalysed by riboflavin kinase: Rfk (126897217).
* 4-Hydroxybenzoate + all-trans-Polyprenyl diphosphate <=> 4-Hydroxy-3-polyprenylbenzoate. all-trans-Polyprenyl diphosphate + 4-Hydroxybenzoate <=> 4-Hydroxy-3-polyprenylbenzoate + Diphosphate (R05000, EC 2.5.1.39). Catalysed by 4-hydroxybenzoate polyprenyltransferase: 126896686.
* 2-Methoxy-6-all-trans-polyprenyl-1,4-benzoquinol <=> 5-Methoxy-2-methyl-3-(all-trans-polyprenyl)benzene-1,4-diol. S-Adenosyl-L-methionine + 2-Methoxy-6-all-trans-polyprenyl-1,4-benzoquinol <=> S-Adenosyl-L-homocysteine + 5-Methoxy-2-methyl-3-(all-trans-polyprenyl)benzene-1,4-diol (R09737, EC 2.1.1.201). Catalysed by 2-methoxy-6-polyprenyl-1,4-benzoquinol methylase: Coq5 (126904218).
* 5-Methoxy-2-methyl-3-(all-trans-polyprenyl)benzene-1,4-diol <=> 3-Demethylubiquinol. 5-Methoxy-2-methyl-3-(all-trans-polyprenyl)benzene-1,4-diol + Reduced acceptor + Oxygen <=> 3-Demethylubiquinol + Acceptor + H2O (R12067, EC 1.14.99.60). Catalysed by 3-demethoxyubiquinol 3-hydroxylase: Coq7 (126897031).
* D-Fructose 6-phosphate <=> D-Mannose 6-phosphate. D-Mannose 6-phosphate <=> D-Fructose 6-phosphate (R00772, EC 5.3.1.8). Catalysed by mannose-6-phosphate isomerase: Mpi (126904632).
* D-Mannose 6-phosphate <=> D-Mannose 1-phosphate (R01818, EC 5.4.2.8). Catalysed by phosphomannomutase: Pmm2 (126903845).
* D-Mannose 1-phosphate <=> GDP-mannose. GTP + D-Mannose 1-phosphate <=> Diphosphate + GDP-mannose (R00885, EC 2.7.7.13). Catalysed by mannose-1-phosphate guanylyltransferase: Gmppa (126899499), Gmppb (126907390).
* L-Methionine <=> S-Adenosyl-L-methionine. Orthophosphate + Diphosphate + S-Adenosyl-L-methionine <=> ATP + L-Methionine + H2O (R00177, EC 2.5.1.6). Catalysed by S-adenosylmethionine synthetase: Sam-S (126900302), 126907292.
* L-Tryptophan <=> Tryptamine. L-Tryptophan <=> Tryptamine + CO2 (R00685, EC 4.1.1.105, 4.1.1.28). Catalysed by aromatic-L-amino-acid/L-tryptophan decarboxylase: 126899409, 126905216.
* Amylose <=> Starch (R02110, EC 2.4.1.18). Catalysed by 1,4-alpha-glucan branching enzyme: AGBE (126899230).
* Ammonia <=> L-Glutamine. ATP + L-Glutamate + Ammonia <=> ADP + Orthophosphate + L-Glutamine (R00253, EC 6.3.1.2). Catalysed by glutamine synthetase: 126903988.
* L-Glutamine <=> Carbamoyl phosphate. 2 ATP + L-Glutamine + HCO3- + H2O <=> 2 ADP + Orthophosphate + L-Glutamate + Carbamoyl phosphate (R00575, EC 6.3.5.5). Catalysed by carbamoyl-phosphate synthase / aspartate carbamoyltransferase / dihydroorotase: rudimentary (126901848).
* L-Aspartate <=> beta-Alanine. L-Aspartate <=> beta-Alanine + CO2 (R00489, EC 4.1.1.11, 4.1.1.15). Catalysed by glutamate decarboxylase: Gad1 (126897550); sulfinoalanine decarboxylase / aspartate 1-decarboxylase: black (126901282).
* Lycopene <=> gamma-Carotene (R05341, EC 5.5.1.19). Catalysed by 15-cis-phytoene synthase / lycopene beta-cyclase: 126905568.
* gamma-Carotene <=> beta-Carotene (R03824, EC 5.5.1.19). Catalysed by 15-cis-phytoene synthase / lycopene beta-cyclase: 126905568.
* Phenylpyruvate <=> L-Phenylalanine. L-Phenylalanine + 2-Oxoglutarate <=> Phenylpyruvate + L-Glutamate (R00694, EC 2.6.1.1). Catalysed by aspartate aminotransferase, cytoplasmic: Got1 (126901339); aspartate aminotransferase, mitochondrial: Got2 (126902715).
* 24-Methylenecholesterol <=> 24-epi-Campesterol. 24-Methylenecholesterol + NADPH + H+ <=> 24-epi-Campesterol + NADP+ (R11096, EC 1.3.1.-). Catalysed by Delta24-sterol reductase: 126899242.
* trans,trans-Farnesyl diphosphate <=> ditrans,polycis-Polyprenyl diphosphate. trans,trans-Farnesyl diphosphate + n Isopentenyl diphosphate <=> ditrans,polycis-Polyprenyl diphosphate + n Diphosphate (R05556, EC 2.5.1.87). Catalysed by ditrans,polycis-polyprenyl diphosphate synthase: Dhdds (126901551); dehydrodolichyl diphosphate syntase complex subunit NUS1: Tango14 (126900048).
* trans,trans-Farnesyl diphosphate <=> all-trans-Decaprenyl diphosphate. trans,trans-Farnesyl diphosphate + 7 Isopentenyl diphosphate <=> all-trans-Decaprenyl diphosphate + 7 Diphosphate (R09249, EC 2.5.1.91). Catalysed by decaprenyl-diphosphate synthase subunit 1: qless (126903686); decaprenyl-diphosphate synthase subunit 2: Pdss2 (126904359).
* trans,trans-Farnesyl diphosphate <=> S-Farnesyl protein. trans,trans-Farnesyl diphosphate + Protein-cysteine <=> S-Farnesyl protein + Diphosphate (R09844, EC 2.5.1.58). Catalysed by protein farnesyltransferase subunit beta: Fntb (126896852); protein farnesyltransferase/geranylgeranyltransferase type-1 subunit alpha: Fnta (126896202).
* S-Farnesyl protein <=> Protein C-terminal S-farnesyl-L-cysteine. S-Farnesyl protein + H2O <=> Protein C-terminal S-farnesyl-L-cysteine + Peptide (R09845, EC 3.4.24.84). Catalysed by STE24 endopeptidase: 126900292; intramembrane prenyl-peptidase: Sras (126908683).
* Protein C-terminal S-farnesyl-L-cysteine <=> Protein C-terminal S-farnesyl-L-cysteine methyl ester. S-Adenosyl-L-methionine + Protein C-terminal S-farnesyl-L-cysteine <=> S-Adenosyl-L-homocysteine + Protein C-terminal S-farnesyl-L-cysteine methyl ester (R04496, EC 2.1.1.100). Catalysed by protein-S-isoprenylcysteine O-methyltransferase: ste14 (126902873).
* Farnesylcysteine <=> 2-trans,6-trans-Farnesal. Farnesylcysteine + Oxygen + H2O <=> 2-trans,6-trans-Farnesal + L-Cysteine + Hydrogen peroxide (R09562, EC 1.8.3.5, 1.8.3.6). Catalysed by prenylcysteine oxidase / farnesylcysteine lyase: 126895478.
* Zymosterol <=> 5alpha-Cholest-8-en-3beta-ol. Zymosterol + NADPH + H+ <=> 5alpha-Cholest-8-en-3beta-ol + NADP+ (R07498, EC 1.3.1.72). Catalysed by Delta24-sterol reductase: 126899242.
* Acyl-carrier protein + Malonyl-CoA <=> Malonyl-[acyl-carrier protein]. Malonyl-CoA + Acyl-carrier protein <=> CoA + Malonyl-[acyl-carrier protein] (R01626, EC 2.3.1.39). Catalysed by [acyl-carrier-protein] S-malonyltransferase: beg (126903898).
* Acetyl-CoA + Oxaloacetate <=> Citrate. ATP + Citrate + CoA <=> ADP + Orthophosphate + Acetyl-CoA + Oxaloacetate (R00352, EC 2.3.3.8). Catalysed by ATP citrate (pro-S)-lyase: ATPCL (126895691).
* Acetyl-CoA <=> Malonyl-CoA. ATP + Acetyl-CoA + HCO3- <=> ADP + Orthophosphate + Malonyl-CoA (R00742, EC 6.4.1.2). Catalysed by acetyl-CoA carboxylase / biotin carboxylase 1: ACC (126899727).
* Acetaldehyde <=> Acetate. Acetaldehyde + NAD+ + H2O <=> Acetate + NADH + H+ (R00710, EC 1.2.1.3). Catalysed by aldehyde dehydrogenase (NAD+): 126901475, 126901476, 126901478, Aldh (126903228); aldehyde dehydrogenase family 7 member A1: Aldh7A1 (126898787).
* Acetate <=> Acetyl-CoA. ATP + Acetate + CoA <=> AMP + Diphosphate + Acetyl-CoA (R00235, EC 6.2.1.1). Catalysed by acetyl-CoA synthetase: AcCoAS (126906373).
* Propanoyl-CoA + Acetyl-CoA <=> 2-Methylacetoacetyl-CoA. Propanoyl-CoA + Acetyl-CoA <=> CoA + 2-Methylacetoacetyl-CoA (R00927, EC 2.3.1.16). Catalysed by acetyl-CoA acyltransferase 2: yip2; acetyl-CoA acyltransferase: Mtpbeta.
* trans-Cinnamate <=> Cinnamoyl-CoA. ATP + trans-Cinnamate + CoA <=> AMP + Diphosphate + Cinnamoyl-CoA (R02255, EC 6.2.1.12). Catalysed by 4-coumarate--CoA ligase: 126909526.
* Acetaldehyde <=> Acetate. Acetaldehyde + NADP+ + H2O <=> Acetate + NADPH + H+ (R00711, EC 1.2.1.5). Catalysed by aldehyde dehydrogenase (NAD(P)+): Aldh-III (126906265).
* Very-long-chain acyl-CoA + Malonyl-CoA <=> Very-long-chain 3-oxoacyl-CoA. Very-long-chain acyl-CoA + Malonyl-CoA <=> Very-long-chain 3-oxoacyl-CoA + CO2 + CoA (R10825, EC 2.3.1.199). Catalysed by elongation of very long chain fatty acids protein 6: Baldspot (126896357); elongation of very long chain fatty acids protein 4: 126893788, 126906221, 126906222; elongation of very long chain fatty acids protein 7: 126894761, 126894764, 126903001, 126903011, 126903012, 126903666.
* Malonyl-CoA <=> Dodecanoyl-[acyl-carrier protein]. Malonyl-CoA + Acetyl-CoA <=> Dodecanoyl-[acyl-carrier protein] (R11671). Catalysed by [acyl-carrier-protein] S-malonyltransferase: beg.
* 4-Hydroxybenzoate + all-trans-Nonaprenyl diphosphate <=> 3-Nonaprenyl-4-hydroxybenzoate. all-trans-Nonaprenyl diphosphate + 4-Hydroxybenzoate <=> Diphosphate + 3-Nonaprenyl-4-hydroxybenzoate (R07273, EC 2.5.1.39). Catalysed by 4-hydroxybenzoate polyprenyltransferase: 126896686.
* L-Aspartate <=> Oxaloacetate. L-Aspartate + 2-Oxoglutarate <=> Oxaloacetate + L-Glutamate (R00355, EC 2.6.1.1). Catalysed by aspartate aminotransferase, cytoplasmic: Got1; aspartate aminotransferase, mitochondrial: Got2.
* Pyruvate <=> Phosphoenolpyruvate. ATP + Pyruvate <=> ADP + Phosphoenolpyruvate (R00200, EC 2.7.1.40). Catalysed by pyruvate kinase: 126897622, 126899280, 126899943, 126908827.
* Pyruvate <=> Acetyl-CoA. Pyruvate + CoA + NAD+ <=> Acetyl-CoA + CO2 + NADH + H+ (R00209, EC 1.2.1.104). Catalysed by pyruvate dehydrogenase E1 component subunit alpha: 126895871, 126902543; pyruvate dehydrogenase E1 component subunit beta: Pdhb (126895677); dihydrolipoyl dehydrogenase: 126902411; pyruvate dehydrogenase E2 component (dihydrolipoyllysine-residue acetyltransferase): 126894626, 126902662.
* Oxaloacetate <=> Phosphoenolpyruvate. GTP + Oxaloacetate <=> GDP + Phosphoenolpyruvate + CO2 (R00431, EC 4.1.1.32). Catalysed by phosphoenolpyruvate carboxykinase (GTP): 126906561.
* Oxaloacetate <=> Phosphoenolpyruvate. ITP + Oxaloacetate <=> IDP + Phosphoenolpyruvate + CO2 (R00726, EC 4.1.1.32). Catalysed by phosphoenolpyruvate carboxykinase (GTP): 126906561.
* Caffeate <=> Caffeoyl-CoA. ATP + Caffeate + CoA <=> AMP + Diphosphate + Caffeoyl-CoA (R01943, EC 6.2.1.12). Catalysed by 4-coumarate--CoA ligase: 126909526.
* Ferulate <=> Feruloyl-CoA. ATP + Ferulate + CoA <=> AMP + Diphosphate + Feruloyl-CoA (R02194, EC 6.2.1.12). Catalysed by 4-coumarate--CoA ligase: 126909526.
* Sinapyl alcohol <=> Syringyl lignin (R03919, EC 1.11.1.7). Catalysed by peroxiredoxin 6: 126897940.
* Sinapate <=> Sinapoyl-CoA. ATP + Sinapate + CoA <=> AMP + Diphosphate + Sinapoyl-CoA (R02221, EC 6.2.1.12). Catalysed by 4-coumarate--CoA ligase: 126909526.
* 5-Hydroxyferulic acid <=> 5-Hydroxyferuloyl-CoA. 5-Hydroxyferulic acid + CoA + ATP <=> 5-Hydroxyferuloyl-CoA + AMP + Diphosphate (R06583, EC 6.2.1.12). Catalysed by 4-coumarate--CoA ligase: 126909526.
* 3,4-Dihydroxy-L-phenylalanine <=> Dopamine. 3,4-Dihydroxy-L-phenylalanine <=> Dopamine + CO2 (R02080, EC 4.1.1.28). Catalysed by aromatic-L-amino-acid/L-tryptophan decarboxylase: 126899409, 126905216.
* L-Tyrosine <=> 3-(4-Hydroxyphenyl)pyruvate. L-Tyrosine + 2-Oxoglutarate <=> 3-(4-Hydroxyphenyl)pyruvate + L-Glutamate (R00734, EC 2.6.1.1). Catalysed by aspartate aminotransferase, cytoplasmic: Got1; aspartate aminotransferase, mitochondrial: Got2.
* L-Tyrosine <=> Tyramine. L-Tyrosine <=> Tyramine + CO2 (R00736, EC 4.1.1.28). Catalysed by aromatic-L-amino-acid/L-tryptophan decarboxylase: 126899409, 126905216.
* L-Tyrosine <=> 3,4-Dihydroxy-L-phenylalanine. L-Tyrosine + Tetrahydrobiopterin + Oxygen <=> 3,4-Dihydroxy-L-phenylalanine + 4a-Hydroxytetrahydrobiopterin (R07212, EC 1.14.16.2). Catalysed by tyrosine 3-monooxygenase: ple (126908407).
* Coniferyl alcohol <=> Guaiacyl lignin (R02596, EC 1.11.1.7). Catalysed by peroxiredoxin 6: 126897940.
* 4-Coumaryl alcohol <=> p-Hydroxyphenyl lignin (R04007, EC 1.11.1.7). Catalysed by peroxiredoxin 6: 126897940.
* Menaquinol <=> 2,3-Epoxymenaquinone. 2,3-Epoxymenaquinone + Gla protein + H2O <=> Menaquinol + Gla protein precursor + CO2 + Oxygen (R09991, EC 4.1.1.90). Catalysed by vitamin K-dependent gamma-carboxylase: 126904144.
* Menaquinone <=> 2,3-Epoxymenaquinone. 2,3-Epoxymenaquinone + Dithiothreitol <=> Menaquinone + Oxidized dithiothreitol + H2O (R09992, EC 1.17.4.4). Catalysed by vitamin-K-epoxide reductase (warfarin-sensitive): Vkor (126893585).
* Phylloquinone <=> Vitamin K1 epoxide. Phylloquinone + Oxidized dithiothreitol + H2O <=> Vitamin K1 epoxide + Dithiothreitol (R03511, EC 1.17.4.4). Catalysed by vitamin-K-epoxide reductase (warfarin-sensitive): Vkor.
* Phylloquinol <=> Vitamin K1 epoxide. Gla protein + Vitamin K1 epoxide + H2O <=> Gla protein precursor + Phylloquinol + CO2 + Oxygen (R05144, EC 4.1.1.90). Catalysed by vitamin K-dependent gamma-carboxylase: 126904144.
* L-Histidine <=> Histamine. L-Histidine <=> Histamine + CO2 (R01167, EC 4.1.1.22). Catalysed by histidine decarboxylase: Hdc (126899199).
* L-Glutamate <=> 2-Oxoglutarate. 2 L-Glutamate + NAD+ <=> L-Glutamine + 2-Oxoglutarate + NADH + H+ (R00093, EC 1.4.1.14). Catalysed by glutamate synthase (NADH): 126906074.
* 2-Oxoglutarate <=> Succinyl-CoA. 2-Oxoglutarate + CoA + NAD+ <=> Succinyl-CoA + CO2 + NADH + H+ (R08549, EC 1.2.1.105). Catalysed by 2-oxoglutarate dehydrogenase E1 component: Nc73EF (126905179); dihydrolipoyl dehydrogenase: 126902411; 2-oxoglutarate dehydrogenase E2 component (dihydrolipoamide succinyltransferase): 126904569.
* L-Glutamate <=> L-Glutamyl 5-phosphate. ATP + L-Glutamate <=> ADP + L-Glutamyl 5-phosphate (R00239, EC 2.7.2.11). Catalysed by delta-1-pyrroline-5-carboxylate synthetase: P5CS (126908613).
* Uroporphyrinogen I <=> Coproporphyrinogen I. Uroporphyrinogen I <=> Coproporphyrinogen I + 4 CO2 (R04972, EC 4.1.1.37). Catalysed by uroporphyrinogen decarboxylase: Urod.
* Coproporphyrinogen III <=> Coproporphyrin III. Coproporphyrinogen III + 3 Oxygen <=> Coproporphyrin III + 3 Hydrogen peroxide (R04178, EC 1.3.3.15). Catalysed by protoporphyrinogen/coproporphyrinogen III oxidase: Ppox.
* Heme <=> Biliverdin. Heme + 3 [Reduced NADPH---hemoprotein reductase] + 3 Oxygen <=> Biliverdin + CO + Fe2+ + 3 [Oxidized NADPH---hemoprotein reductase] + 3 H2O (R00311, EC 1.14.14.18). Catalysed by heme oxygenase 2: Ho (126910278).
* Heme <=> Heme O. Heme + H2O + trans,trans-Farnesyl diphosphate <=> Heme O + Diphosphate (R07411, EC 2.5.1.141). Catalysed by heme o synthase: Cox10 (126897360).
* Heme O <=> Heme A. Heme O + H2O + 2 Acceptor <=> Heme A + 2 Reduced acceptor (R07412, EC 1.17.99.9). Catalysed by heme a synthase: 126908620, 126908621.
* 3-Phospho-D-glycerate <=> 3-Phospho-D-glyceroyl phosphate. ATP + 3-Phospho-D-glycerate <=> ADP + 3-Phospho-D-glyceroyl phosphate (R01512, EC 2.7.2.3). Catalysed by phosphoglycerate kinase: Pgk (126893828).
* 3-Phospho-D-glycerate <=> 3-Phosphonooxypyruvate. 3-Phospho-D-glycerate + NAD+ <=> 3-Phosphonooxypyruvate + NADH + H+ (R01513, EC 1.1.1.95). Catalysed by D-3-phosphoglycerate dehydrogenase / 2-oxoglutarate reductase: 126900958.
* L-Serine <=> Pyruvate. L-Serine <=> Pyruvate + Ammonia (R00220, EC 4.3.1.19). Catalysed by threonine dehydratase: 126900103.
* L-Serine <=> O-Phospho-L-serine. O-Phospho-L-serine + H2O <=> L-Serine + Orthophosphate (R00582, EC 3.1.3.3). Catalysed by phosphoserine phosphatase: aay (126908590).
* O-Phospho-L-serine <=> 3-Phosphonooxypyruvate. O-Phospho-L-serine + 2-Oxoglutarate <=> 3-Phosphonooxypyruvate + L-Glutamate (R04173, EC 2.6.1.52). Catalysed by phosphoserine aminotransferase: 126904419, 126908829.
* L-Serine <=> L-Cysteine. L-Serine + Hydrogen sulfide <=> L-Cysteine + H2O (R00891, EC 4.2.1.22). Catalysed by cystathionine beta-synthase: 126897262.
* L-Serine <=> L-Cystathionine. L-Serine + L-Homocysteine <=> L-Cystathionine + H2O (R01290, EC 4.2.1.22). Catalysed by cystathionine beta-synthase: 126897262.
* L-Cystathionine <=> L-Cysteine. L-Cystathionine + H2O <=> L-Cysteine + Ammonia + 2-Oxobutanoate (R01001, EC 4.4.1.1). Catalysed by cystathionine gamma-lyase: Cth (126910480).
* L-Cystathionine <=> L-Homocysteine. L-Cystathionine + H2O <=> L-Homocysteine + Ammonia + Pyruvate (R01286, EC 4.4.1.13). Catalysed by kynurenine---oxoglutarate transaminase / cysteine-S-conjugate beta-lyase / glutamine---phenylpyruvate transaminase: Kyat (126898524).
* 2-Oxo-5-methylthiopentanoic acid <=> Homomethionine. 2-Oxo-5-methylthiopentanoic acid + L-Amino acid <=> Homomethionine + 2-Oxo acid (R08622, EC 2.6.1.-). Catalysed by branched-chain amino acid aminotransferase: Bcat.
* L-Homocysteine <=> L-Methionine. S-Methyl-L-methionine + L-Homocysteine <=> 2 L-Methionine (R11063, EC 2.1.1.10). Catalysed by homocysteine S-methyltransferase: 126898365.
* D-Glycerate <=> 2-Phospho-D-glycerate. D-Glycerate + ATP <=> 2-Phospho-D-glycerate + ADP (R08572, EC 2.7.1.165). Catalysed by glycerate 2-kinase: 126894844, 126909307.
* 2-Phospho-D-glycerate <=> Phosphoenolpyruvate. 2-Phospho-D-glycerate <=> Phosphoenolpyruvate + H2O (R00658, EC 4.2.1.11). Catalysed by enolase 1/2/3: 126900070, Eno (126908575).
* 2-Phospho-D-glycerate <=> 3-Phospho-D-glycerate (R01518, EC 5.4.2.11). Catalysed by 2,3-bisphosphoglycerate-dependent phosphoglycerate mutase: 126899363, 126899364, 126904768, 126907095, 126908477.
* Ammonia <=> L-Glutamine. L-Glutamine + H2O <=> L-Glutamate + Ammonia (R00256, EC 6.3.5.5). Catalysed by carbamoyl-phosphate synthase / aspartate carbamoyltransferase / dihydroorotase: rudimentary.
* L-Proline <=> (S)-1-Pyrroline-5-carboxylate. L-Proline + NAD+ <=> (S)-1-Pyrroline-5-carboxylate + NADH + H+ (R01248, EC 1.5.1.2). Catalysed by pyrroline-5-carboxylate reductase: P5cr (126903029), P5cr-2 (126903123).
* L-Proline <=> (S)-1-Pyrroline-5-carboxylate. L-Proline + NADP+ <=> (S)-1-Pyrroline-5-carboxylate + NADPH + H+ (R01251, EC 1.5.1.2). Catalysed by pyrroline-5-carboxylate reductase: P5cr, P5cr-2.
* L-Proline <=> (S)-1-Pyrroline-5-carboxylate. L-Proline + Quinone <=> (S)-1-Pyrroline-5-carboxylate + Hydroquinone (R01253, EC 1.5.5.2). Catalysed by proline dehydrogenase: 126908510, 126909724.
* ATP + Glycerol <=> ADP + sn-Glycerol 3-phosphate (R00847, EC 2.7.1.30). Catalysed by glycerol kinase: Gk1 (126899031), 126900117, 126904504, mri (126907184), 126908573.
* ATP + 1-Acylglycerol <=> ADP + 1-Acyl-sn-glycerol 3-phosphate (R02757, EC 2.7.1.94). Catalysed by acylglycerol kinase: Mulk (126906675).
* Links 1-Acylglycerol and Glycerol. 1-Acylglycerol + H2O <=> Glycerol + Fatty acid (R01351, EC 3.1.1.23). Catalysed by abhydrolase domain-containing protein 16A: 126902373.
* Links Glycerol and D-Glyceraldehyde. Glycerol + NAD+ <=> D-Glyceraldehyde + NADH + H+ (R01036, EC 1.1.1.21). Catalysed by aldehyde reductase: 126908141, 126908187, 126909421, 126910182.
* Links D-Glyceraldehyde and D-Glycerate. D-Glyceraldehyde + NAD+ + H2O <=> D-Glycerate + NADH + H+ (R01752, EC 1.2.1.3). Catalysed by aldehyde dehydrogenase (NAD+): 126901475, 126901476, 126901478, Aldh; aldehyde dehydrogenase family 7 member A1: Aldh7A1.
* Links Triacylglycerol and 1,2-Diacyl-sn-glycerol. Triacylglycerol + H2O <=> 1,2-Diacyl-sn-glycerol + Fatty acid (R02250, EC 3.1.1.3). Catalysed by pancreatic triacylglycerol lipase: 126900558; pancreatic lipase-related protein 2: 126900626.
